One subsystem of Lactobacillus rhamnosus strain Lrh33 (Tjmoutinho/Lactobacillus), a genome-scale metabolic model of Lacticaseibacillus rhamnosus: 3 reactions and 5 genes.
The model file names no subsystems; reactions are grouped by the subsystem or pathway that their identifiers have in BiGG, VMH, KEGG or MetaCyc, so a group may be only a fragment of its pathway.

reaction | equation | compartment | EC | gene rule | PMID
Sedoheptulose 1,7-bisphosphate D-glyceraldehyde-3-phosphate-lyase | Sedoheptulose 1,7-bisphosphate <=> Glycerone-phosphate + D-Erythrose4-phosphate | cytosol | 4.1.2.-, 4.1.2.13 | 47715_._171_._peg_._1851 or 47715_._171_._peg_._2054 or 47715_._171_._peg_._840 | -
Sedoheptulose 1,7-bisphosphate 1-phosphohydrolase | H2O + Sedoheptulose 1,7-bisphosphate => Phosphate + Sedoheptulose7-phosphate | cytosol | 3.1.3.11, 3.1.3.37 | 47715_._171_._peg_._1034 | -
D-fructose-6-phosphate D-erythrose-4-phosphate-lyase (adding phosphate; acetyl-phosphate-forming) | Phosphate + D-fructose-6-phosphate => H2O + Acetylphosphate + D-Erythrose4-phosphate | cytosol | 4.1.2.22 | 47715_._171_._peg_._2066 | -

Genes: 47715_._171_._peg_._1851, 47715_._171_._peg_._2054, 47715_._171_._peg_._840, 47715_._171_._peg_._1034, 47715_._171_._peg_._2066

Subsystem: Carbon fixation in photosynthetic organisms